One subsystem of Path2Models BMID000000141207, a genome-scale metabolic model of Prochlorococcus marinus subsp. pastoris (strain CCMP1986 / MED4): 2 reactions and 1 gene.
The model assigns no subsystems; reactions are grouped by the KEGG pathway of their KEGG reaction, so a group may be only a fragment of its pathway. Arrows are two-way because the pipeline did not curate directions.

1. 1-hydroxymethylnaphthalene:NAD+ oxidoreductase, EC 1.1.1.1
   H(+) + NADH(2-) + 1-naphthaldehyde <=> (1-naphthyl)methanol + NAD(+)  (intracellular)
   Genes: PMM1234

2. (2-naphthyl)methanol:NAD+ oxidoreductase, EC 1.1.1.1, 1.1.1.90
   H(+) + NADH(2-) + 2-naphthaldehyde <=> (2-naphthyl)methanol + NAD(+)  (intracellular)
   Genes: PMM1234

Subsystem: Naphthalene degradation